ecModel_batch (SysBioChalmers/EnzymeConstrained_humanModels): Transport reactions (part 10 of 14)
Organism: Homo sapiens
3184 reactions and 344 genes.

reaction | equation | compartment | EC | gene rule | PMID
HMR_0444 | glycerol [cytosol] → glycerol [extracellular] | several | - | AQP3 or AQP7B | -
Water And Glycerol Transport by Aqp | glycerol [extracellular] + H2O [extracellular] → glycerol [cytosol] + H2O [cytosol] | several | - | AQP3 | -
HMR_0446 | glycerol [cytosol] → glycerol [mitochondria] | several | - | - | -
(reversible) | glycerol [mitochondria] → glycerol [cytosol] | several | - | - | -
Water And Glycerol Transport by Aqp (reversible) | glycerol [cytosol] + H2O [cytosol] → glycerol [extracellular] + H2O [extracellular] | several | - | AQP3 | -
(reversible) | glycerol [extracellular] → glycerol [cytosol] | several | - | AQP3 or AQP7B | -
HMR 0770 | glucosylceramide pool [cytosol] → glucosylceramide pool [extracellular] | several | - | GLTP | -
(reversible) | glucosylceramide pool [extracellular] → glucosylceramide pool [cytosol] | several | - | GLTP | -
HMR 0769 | glucosylceramide pool [cytosol] → glucosylceramide pool [lysosome] | several | - | - | -
(reversible) | glucosylceramide pool [lysosome] → glucosylceramide pool [cytosol] | several | - | - | -
HMR_8146 | glucosylceramide pool [cytosol] → glucosylceramide pool [Golgi apparatus] | several | - | CERT1 | -
(reversible) | glucosylceramide pool [Golgi apparatus] → glucosylceramide pool [cytosol] | several | - | CERT1 | -
HMR_0768 | glucosylceramide pool [cytosol] → glucosylceramide pool [endoplasmic reticulum] | several | - | CERT1 | -
HMR_1911 | ATP [cytosol] + cholesterol [cytosol] + H2O [cytosol] → ADP [cytosol] + cholesterol [extracellular] + Pi [cytosol] | several | - | ABCG1 | -
HMR_3959 | O2- [cytosol] → O2- [extracellular] | several | - | - | -
(reversible) | O2- [extracellular] → O2- [cytosol] | several | - | - | -
HMR_8411 | O2- [cytosol] → O2- [mitochondria] | several | - | - | -
(reversible) | O2- [mitochondria] → O2- [cytosol] | several | - | - | -
HMR_8414 | O2- [cytosol] → O2- [peroxisome] | several | - | - | -
(reversible) | O2- [peroxisome] → O2- [cytosol] | several | - | - | -
HMR_8412 | O2- [cytosol] → O2- [nucleus] | several | - | - | -
(reversible) | O2- [nucleus] → O2- [cytosol] | several | - | - | -
HMR_4321 | fructose [cytosol] → fructose [extracellular] | several | - | SLC2A9 or SLC2A11 or SLC2A8 | -
HMR_8872 | fructose [extracellular] + Na+ [extracellular] → fructose [cytosol] + Na+ [cytosol] | several | - | SLC5A9 | -
(reversible) | fructose [extracellular] → fructose [cytosol] | several | - | SLC2A9 or SLC2A11 or SLC2A8 | -
HMR_4845 | adenosine [extracellular] + Na+ [extracellular] → adenosine [cytosol] + Na+ [cytosol] | several | - | SLC28A3 | -
HMR_5032 | adenosine [cytosol] → adenosine [extracellular] | several | - | SLC29A1 or SLC29A4 or SLC29A2 | -
HMR_6355 | adenosine [extracellular] + 2 Na+ [extracellular] → adenosine [cytosol] + 2 Na+ [cytosol] | several | - | SLC28A3 | -
HMR_5031 | adenosine [cytosol] → adenosine [mitochondria] | several | - | SLC29A1 | -
(reversible) | adenosine [mitochondria] → adenosine [cytosol] | several | - | SLC29A1 | -
HMR_7714 | adenosine [cytosol] → adenosine [lysosome] | several | - | SLC29A3 | -
(reversible) | adenosine [lysosome] → adenosine [cytosol] | several | - | SLC29A3 | -
Adenosine Transport Cnt3 (reversible) | adenosine [cytosol] + H+ [cytosol] → adenosine [extracellular] + H+ [extracellular] | several | - | SLC29A4 or SLC28A3 | -
Adenosine Transport Cnt3 | adenosine [extracellular] + H+ [extracellular] → adenosine [cytosol] + H+ [cytosol] | several | - | SLC29A4 or SLC28A3 | -
(No1) | adenosine [cytosol] + inosine [extracellular] + 6.6138e-11 prot_P49327 [extracellular] → adenosine [extracellular] + inosine [cytosol] | several | - | FASN | -
(reversible) | adenosine [extracellular] → adenosine [cytosol] | several | - | SLC29A1 or SLC29A4 or SLC29A2 | -
(reversible) (No1) | adenosine [extracellular] + inosine [cytosol] + 6.6138e-11 prot_P49327 [extracellular] → adenosine [cytosol] + inosine [extracellular] | several | - | FASN | -
HMR_6353 | inosine [extracellular] + Na+ [extracellular] → inosine [cytosol] + Na+ [cytosol] | several | - | SLC28A3 | -
HMR_5042 | inosine [cytosol] → inosine [extracellular] | several | - | SLC29A1 or SLC29A2 | -
HMR_6357 | inosine [extracellular] + 2 Na+ [extracellular] → inosine [cytosol] + 2 Na+ [cytosol] | several | - | SLC28A3 | -
Inosine Transport in via Proton Symport, Reversible (reversible) | H+ [cytosol] + inosine [cytosol] → H+ [extracellular] + inosine [extracellular] | several | - | SLC28A3 | -
Inosine Transport in via Proton Symport, Reversible | H+ [extracellular] + inosine [extracellular] → H+ [cytosol] + inosine [cytosol] | several | - | SLC28A3 | -
(reversible) | inosine [extracellular] → inosine [cytosol] | several | - | SLC29A1 or SLC29A2 | -
HMR_4847 | adenine [cytosol] → adenine [extracellular] | several | - | SLC29A2 | -
(reversible) | adenine [extracellular] → adenine [cytosol] | several | - | SLC29A2 | -
HMR_4848 | hypoxanthine [cytosol] → hypoxanthine [extracellular] | several | - | SLC29A2 | -
(reversible) | hypoxanthine [extracellular] → hypoxanthine [cytosol] | several | - | SLC29A2 | -
HMR_4858 | galactose [cytosol] → galactose [extracellular] | several | - | SLC2A1 or SLC2A8 or SLC2A10 | -
HMR_8876 | galactose [extracellular] + Na+ [extracellular] → galactose [cytosol] + Na+ [cytosol] | several | - | SLC5A9 | -
D-Galactose Transport via Proton Symport (reversible) | galactose [cytosol] + 2 H+ [cytosol] → galactose [extracellular] + 2 H+ [extracellular] | several | 2.4.1.92 | SLC5A1 | -
HMR_8877 | galactose [extracellular] + 2 Na+ [extracellular] → galactose [cytosol] + 2 Na+ [cytosol] | several | - | SLC5A1 | -
Transport of D-Galactose from Extracellular Space to Cytosol of Mucosal Cells in Small Intestine | ATP [cytosol] + galactose [extracellular] + H2O [cytosol] + 2 Na+ [extracellular] → ADP [cytosol] + galactose [cytosol] + H+ [cytosol] + 2 Na+ [cytosol] + Pi [cytosol] | several | - | SLC5A1 | -
D-Galactose Transport via Proton Symport | galactose [extracellular] + 2 H+ [extracellular] → galactose [cytosol] + 2 H+ [cytosol] | several | 2.4.1.92 | SLC5A1 | -
(reversible) | galactose [extracellular] → galactose [cytosol] | several | - | SLC2A1 or SLC2A8 or SLC2A10 | -
HMR_4861 | inositol [cytosol] → inositol [extracellular] | several | - | SLC2A13 | -
HMR_8911 | inositol [extracellular] + Na+ [extracellular] → inositol [cytosol] + Na+ [cytosol] | several | - | SLC5A3 | -
HMR_4860 | inositol [cytosol] → inositol [endoplasmic reticulum] | several | - | - | -
HMR_8912 | inositol [extracellular] + 2 Na+ [extracellular] → inositol [cytosol] + 2 Na+ [cytosol] | several | - | SLC5A3 | -
(reversible) | inositol [extracellular] → inositol [cytosol] | several | - | SLC2A13 | -
HMR_4882 | uracil [cytosol] → uracil [extracellular] | several | - | SLC29A2 | -
(reversible) | uracil [extracellular] → uracil [cytosol] | several | - | SLC29A2 | -
HMR_4947 | UTP [cytosol] → UTP [extracellular] | several | - | - | -
(reversible) | UTP [extracellular] → UTP [cytosol] | several | - | - | -
(arm) | UTP → pmet_HMR_7796 | cytosol | - | (NUP160 and NUP133 and NUP37 and NUP98 and NUP107 and NUP43 and NUP85) or NUP50 or NUP188 or NUP93 or NUP88 or NUP155 or NUP153 or NUP214 or NUP210 or NUP42 or NUP54 or NUP58 or RANBP2 or NUP205 or NUP35 or NUP62CL or NUP62 or LENG9 | -
(No1) | pmet_HMR_7796 [cytosol] + 7.0146e-10 prot_P52948 [extracellular] + 7.0146e-10 prot_P57740 [extracellular] + 7.0146e-10 prot_Q12769 [extracellular] + 7.0146e-10 prot_Q8NFH3 [extracellular] + 7.0146e-10 prot_Q8NFH4 [extracellular] + 7.0146e-10 prot_Q8WUM0 [extracellular] + 7.0146e-10 prot_Q9BW27 [extracellular] → UTP [nucleus] | several | - | NUP160 and NUP133 and NUP37 and NUP98 and NUP107 and NUP43 and NUP85 | -
(reversible) (arm) | UTP → pmet_HMR_7796_REV | nucleus | - | (NUP160 and NUP133 and NUP37 and NUP98 and NUP107 and NUP43 and NUP85) or NUP50 or NUP188 or NUP93 or NUP88 or NUP155 or NUP153 or NUP214 or NUP210 or NUP42 or NUP54 or NUP58 or RANBP2 or NUP205 or NUP35 or NUP62CL or NUP62 or LENG9 | -
(reversible) (No1) | 7.0146e-10 prot_P52948 [extracellular] + 7.0146e-10 prot_P57740 [extracellular] + 7.0146e-10 prot_Q12769 [extracellular] + 7.0146e-10 prot_Q8NFH3 [extracellular] + 7.0146e-10 prot_Q8NFH4 [extracellular] + 7.0146e-10 prot_Q8WUM0 [extracellular] + 7.0146e-10 prot_Q9BW27 [extracellular] + pmet_HMR_7796_REV [nucleus] → UTP [cytosol] | several | - | NUP160 and NUP133 and NUP37 and NUP98 and NUP107 and NUP43 and NUP85 | -
(reversible) (No2) | 7.0146e-10 prot_Q9UKX7 [extracellular] + pmet_HMR_7796_REV [nucleus] → UTP [cytosol] | several | - | NUP50 | -
(reversible) (No3) | 7.0146e-10 prot_Q5SRE5 [extracellular] + pmet_HMR_7796_REV [nucleus] → UTP [cytosol] | several | - | NUP188 | -
(reversible) (No4) | 7.0146e-10 prot_Q8N1F7 [extracellular] + pmet_HMR_7796_REV [nucleus] → UTP [cytosol] | several | - | NUP93 | -
(reversible) (No5) | 7.0146e-10 prot_Q99567 [extracellular] + pmet_HMR_7796_REV [nucleus] → UTP [cytosol] | several | - | NUP88 | -
(reversible) (No6) | 7.0146e-10 prot_O75694 [extracellular] + pmet_HMR_7796_REV [nucleus] → UTP [cytosol] | several | - | NUP155 | -
(reversible) (No7) | 7.0146e-10 prot_P49790 [extracellular] + pmet_HMR_7796_REV [nucleus] → UTP [cytosol] | several | - | NUP153 | -
(reversible) (No8) | 7.0146e-10 prot_P35658 [extracellular] + pmet_HMR_7796_REV [nucleus] → UTP [cytosol] | several | - | NUP214 | -
(reversible) (No9) | 7.0146e-10 prot_Q8TEM1 [extracellular] + pmet_HMR_7796_REV [nucleus] → UTP [cytosol] | several | - | NUP210 | -
(reversible) (No10) | 7.0146e-10 prot_O15504 [extracellular] + pmet_HMR_7796_REV [nucleus] → UTP [cytosol] | several | - | NUP42 | -
(reversible) (No11) | 7.0146e-10 prot_Q7Z3B4 [extracellular] + pmet_HMR_7796_REV [nucleus] → UTP [cytosol] | several | - | NUP54 | -
(reversible) (No12) | 7.0146e-10 prot_Q9BVL2 [extracellular] + pmet_HMR_7796_REV [nucleus] → UTP [cytosol] | several | - | NUP58 | -
(reversible) (No13) | 1.4245e-05 prot_P49792 [extracellular] + pmet_HMR_7796_REV [nucleus] → UTP [cytosol] | several | - | RANBP2 | -
(reversible) (No14) | 7.0146e-10 prot_Q92621 [extracellular] + pmet_HMR_7796_REV [nucleus] → UTP [cytosol] | several | - | NUP205 | -
(reversible) (No15) | 7.0146e-10 prot_Q8NFH5 [extracellular] + pmet_HMR_7796_REV [nucleus] → UTP [cytosol] | several | - | NUP35 | -
(reversible) (No16) | 7.0146e-10 prot_Q9H1M0 [extracellular] + pmet_HMR_7796_REV [nucleus] → UTP [cytosol] | several | - | NUP62CL | -
(reversible) (No17) | 7.0146e-10 prot_P37198 [extracellular] + pmet_HMR_7796_REV [nucleus] → UTP [cytosol] | several | - | NUP62 | -
(No2) | pmet_HMR_7796 [cytosol] + 7.0146e-10 prot_Q9UKX7 [extracellular] → UTP [nucleus] | several | - | NUP50 | -
(No3) | pmet_HMR_7796 [cytosol] + 7.0146e-10 prot_Q5SRE5 [extracellular] → UTP [nucleus] | several | - | NUP188 | -
(No4) | pmet_HMR_7796 [cytosol] + 7.0146e-10 prot_Q8N1F7 [extracellular] → UTP [nucleus] | several | - | NUP93 | -
(No5) | pmet_HMR_7796 [cytosol] + 7.0146e-10 prot_Q99567 [extracellular] → UTP [nucleus] | several | - | NUP88 | -
(No6) | pmet_HMR_7796 [cytosol] + 7.0146e-10 prot_O75694 [extracellular] → UTP [nucleus] | several | - | NUP155 | -
(No7) | pmet_HMR_7796 [cytosol] + 7.0146e-10 prot_P49790 [extracellular] → UTP [nucleus] | several | - | NUP153 | -
(No8) | pmet_HMR_7796 [cytosol] + 7.0146e-10 prot_P35658 [extracellular] → UTP [nucleus] | several | - | NUP214 | -
(No9) | pmet_HMR_7796 [cytosol] + 7.0146e-10 prot_Q8TEM1 [extracellular] → UTP [nucleus] | several | - | NUP210 | -
(No10) | pmet_HMR_7796 [cytosol] + 7.0146e-10 prot_O15504 [extracellular] → UTP [nucleus] | several | - | NUP42 | -
(No11) | pmet_HMR_7796 [cytosol] + 7.0146e-10 prot_Q7Z3B4 [extracellular] → UTP [nucleus] | several | - | NUP54 | -
(No12) | pmet_HMR_7796 [cytosol] + 7.0146e-10 prot_Q9BVL2 [extracellular] → UTP [nucleus] | several | - | NUP58 | -
(No13) | pmet_HMR_7796 [cytosol] + 1.4245e-05 prot_P49792 [extracellular] → UTP [nucleus] | several | - | RANBP2 | -
(No14) | pmet_HMR_7796 [cytosol] + 7.0146e-10 prot_Q92621 [extracellular] → UTP [nucleus] | several | - | NUP205 | -
(No15) | pmet_HMR_7796 [cytosol] + 7.0146e-10 prot_Q8NFH5 [extracellular] → UTP [nucleus] | several | - | NUP35 | -
(No16) | pmet_HMR_7796 [cytosol] + 7.0146e-10 prot_Q9H1M0 [extracellular] → UTP [nucleus] | several | - | NUP62CL | -
(No17) | pmet_HMR_7796 [cytosol] + 7.0146e-10 prot_P37198 [extracellular] → UTP [nucleus] | several | - | NUP62 | -
HMR_4954 | choline [cytosol] → choline [extracellular] | several | - | SLC44A1 or SLC44A2 or SLC44A5 or SLC44A3 or SLC22A5 or SLC44A4 | -
(reversible) | choline [extracellular] → choline [cytosol] | several | - | SLC44A1 or SLC44A2 or SLC44A5 or SLC44A3 or SLC22A5 or SLC44A4 | -
HMR_4973 | mannose [cytosol] → mannose [extracellular] | several | - | SLC2A1 | -
HMR_4975 | mannose [extracellular] + Na+ [extracellular] → mannose [cytosol] + Na+ [cytosol] | several | - | SLC5A9 | -
(reversible) | mannose [extracellular] → mannose [cytosol] | several | - | SLC2A1 | -
HMR_4980 | thymine [cytosol] → thymine [extracellular] | several | - | SLC29A2 | -
(reversible) | thymine [extracellular] → thymine [cytosol] | several | - | SLC29A2 | -
HMR_4985 | guanine [cytosol] → guanine [extracellular] | several | - | SLC29A2 | -
(reversible) | guanine [extracellular] → guanine [cytosol] | several | - | SLC29A2 | -
HMR_4992 | creatine [cytosol] → creatine [extracellular] | several | - | SLC6A8 | -
HMR_8429 | creatine [extracellular] + 2 Na+ [extracellular] → creatine [cytosol] + 2 Na+ [cytosol] | several | - | SLC6A8 | -
(reversible) | creatine [extracellular] → creatine [cytosol] | several | - | SLC6A8 | -
HMR_4999 | histamine [cytosol] → histamine [extracellular] | several | - | SLC22A3 | -
(reversible) | histamine [extracellular] → histamine [cytosol] | several | - | SLC22A3 | -
HMR_7633 | 2 ATP [cytosol] + 2 H2O [cytosol] + 3 histamine [cytosol] → 2 ADP [cytosol] + 3 histamine [extracellular] + 2 Pi [cytosol] | several | - | SLC18A2 | -
S-Adenosyl-L-Methionine:Histamine N-Tele-Methyltransferase, Extracellular (No1) | histamine + SAM + 5.008e-05 prot_P50135 → H+ + SAH + N-methylhistamine | extracellular | - | HNMT | -
Facilitated Diffusion Through Uniport Oct1 into Extracellular Space (reversible) | N-methylhistamine [extracellular] → N-methylhistamine [cytosol] | several | 3.6.3.44 | SLC22A3 | -
Facilitated Diffusion Through Uniport Oct1 into Extracellular Space | N-methylhistamine [cytosol] → N-methylhistamine [extracellular] | several | 3.6.3.44 | SLC22A3 | -
Histamine Secretion via Secretory Vesicle (ATP Driven) | ATP [cytosol] + H2O [cytosol] + histamine [cytosol] → ADP [cytosol] + H+ [cytosol] + histamine [extracellular] + Pi [cytosol] | several | 2.7.1.1 | SLC18A2 | -
HMR_5000 | ethanol [cytosol] → ethanol [extracellular] | several | - | - | -
(reversible) | ethanol [extracellular] → ethanol [cytosol] | several | - | - | -
HMR_8756 | ethanol [cytosol] → ethanol [peroxisome] | several | - | - | -
(reversible) | ethanol [peroxisome] → ethanol [cytosol] | several | - | - | -
HMR_5003 | cytidine [cytosol] → cytidine [extracellular] | several | - | SLC29A1 or SLC29A2 | -
HMR_6361 | cytidine [extracellular] + 2 Na+ [extracellular] → cytidine [cytosol] + 2 Na+ [cytosol] | several | - | SLC28A3 | -
HMR_7722 | cytidine [cytosol] → cytidine [lysosome] | several | - | SLC29A3 | -
(reversible) | cytidine [lysosome] → cytidine [cytosol] | several | - | SLC29A3 | -
Cytidine Transport in via Proton Symport, Reversible (reversible) | cytidine [cytosol] + H+ [cytosol] → cytidine [extracellular] + H+ [extracellular] | several | - | SLC28A3 | -
Cytidine Transport in via Proton Symport, Reversible | cytidine [extracellular] + H+ [extracellular] → cytidine [cytosol] + H+ [cytosol] | several | - | SLC28A3 | -
(reversible) | cytidine [extracellular] → cytidine [cytosol] | several | - | SLC29A1 or SLC29A2 | -
HMR_5008 | deoxyuridine [cytosol] → deoxyuridine [extracellular] | several | - | SLC29A1 or SLC29A2 | -
HMR_6352 | deoxyuridine [extracellular] + Na+ [extracellular] → deoxyuridine [cytosol] + Na+ [cytosol] | several | - | SLC28A3 | -
HMR 6362 | deoxyuridine [extracellular] + 2 Na+ [extracellular] → deoxyuridine [cytosol] + 2 Na+ [cytosol] | several | - | SLC28A3 | -
(reversible) | deoxyuridine [extracellular] → deoxyuridine [cytosol] | several | - | SLC29A1 or SLC29A2 | -
HMR_5010 | pyridoxamine [cytosol] → pyridoxamine [extracellular] | several | - | - | -
(reversible) | pyridoxamine [extracellular] → pyridoxamine [cytosol] | several | - | - | -
HMR_5029 | glucose [cytosol] → glucose [extracellular] | several | - | SLC2A9 or SLC2A1 or SLC2A11 or SLC2A8 or SLC2A12 or SLC2A6 or SLC2A10 | -
HMR_5450 | glucose [extracellular] + Na+ [extracellular] → glucose [cytosol] + Na+ [cytosol] | several | - | SLC5A9 | -
HMR_7675 | glucose [cytosol] → glucose [Golgi apparatus] | several | - | SLC2A1 | -
(reversible) | glucose [Golgi apparatus] → glucose [cytosol] | several | - | SLC2A1 | -
HMR_5027 | glucose [cytosol] → glucose [endoplasmic reticulum] | several | - | SLC2A1 | -
(reversible) | glucose [endoplasmic reticulum] → glucose [cytosol] | several | - | SLC2A1 | -
Transport of D-Glucose  via Proton Symport (reversible) | glucose [cytosol] + 2 H+ [cytosol] → glucose [extracellular] + 2 H+ [extracellular] | several | 3.2.1.50 | SLC5A1 | -
HMR_8884 | glucose [extracellular] + 2 Na+ [extracellular] → glucose [cytosol] + 2 Na+ [cytosol] | several | - | SLC5A1 | -
Transport of D-Glucose  via Proton Symport | glucose [extracellular] + 2 H+ [extracellular] → glucose [cytosol] + 2 H+ [cytosol] | several | 3.2.1.50 | SLC5A1 | -
Transport of D-Glucose from Extracellular Space to Cytosol of Mucosal Cells in Small Intestine | ATP [cytosol] + glucose [extracellular] + H2O [cytosol] + 2 Na+ [extracellular] → ADP [cytosol] + glucose [cytosol] + H+ [cytosol] + 2 Na+ [cytosol] + Pi [cytosol] | several | - | SLC5A1 | -
(reversible) | glucose [extracellular] → glucose [cytosol] | several | - | SLC2A9 or SLC2A1 or SLC2A11 or SLC2A8 or SLC2A12 or SLC2A6 or SLC2A10 | -
HMR_5034 | thymidine [cytosol] → thymidine [extracellular] | several | - | SLC29A1 or SLC29A2 | -
HMR_6356 | 2 Na+ [extracellular] + thymidine [extracellular] → 2 Na+ [cytosol] + thymidine [cytosol] | several | - | SLC28A3 | -
HMR_5033 | thymidine [cytosol] → thymidine [mitochondria] | several | - | SLC29A1 | -
(reversible) | thymidine [mitochondria] → thymidine [cytosol] | several | - | SLC29A1 | -
HMR_7726 | thymidine [cytosol] → thymidine [lysosome] | several | - | SLC29A3 | -
(reversible) | thymidine [lysosome] → thymidine [cytosol] | several | - | SLC29A3 | -
Thymidine Transport in via Proton Symport Reversible (reversible) | H+ [cytosol] + thymidine [cytosol] → H+ [extracellular] + thymidine [extracellular] | several | - | SLC28A3 | -
Thymidine Transport in via Proton Symport Reversible | H+ [extracellular] + thymidine [extracellular] → H+ [cytosol] + thymidine [cytosol] | several | - | SLC28A3 | -
(reversible) | thymidine [extracellular] → thymidine [cytosol] | several | - | SLC29A1 or SLC29A2 | -
HMR_5035 | uridine [cytosol] → uridine [extracellular] | several | - | SLC29A1 or SLC29A2 | -
HMR_6358 | 2 Na+ [extracellular] + uridine [extracellular] → 2 Na+ [cytosol] + uridine [cytosol] | several | - | SLC28A3 | -
HMR_7719 | uridine [cytosol] → uridine [mitochondria] | several | - | SLC29A1 | -
(reversible) | uridine [mitochondria] → uridine [cytosol] | several | - | SLC29A1 | -
HMR_7718 | uridine [cytosol] → uridine [lysosome] | several | - | SLC29A3 | -
(reversible) | uridine [lysosome] → uridine [cytosol] | several | - | SLC29A3 | -
Uridine Transport in via Proton Symport Reversible (reversible) | H+ [cytosol] + uridine [cytosol] → H+ [extracellular] + uridine [extracellular] | several | - | SLC28A3 | -
Uridine Transport in via Proton Symport Reversible | H+ [extracellular] + uridine [extracellular] → H+ [cytosol] + uridine [cytosol] | several | - | SLC28A3 | -
(reversible) | uridine [extracellular] → uridine [cytosol] | several | - | SLC29A1 or SLC29A2 | -
HMR_5206 | apoA1 [cytosol] → apoA1 [extracellular] | several | - | - | -
HMR_5204 | apoA1 [extracellular] → apoA1 [lysosome] | several | - | - | -
(reversible) | apoA1 [extracellular] → apoA1 [cytosol] | several | - | - | -
HMR_5296 | methanol [cytosol] → methanol [extracellular] | several | - | - | -
(reversible) | methanol [extracellular] → methanol [cytosol] | several | - | - | -
HMR_8753 | methanol [cytosol] → methanol [lysosome] | several | - | - | -
(reversible) | methanol [lysosome] → methanol [cytosol] | several | - | - | -
HMR_5444 | ATP [cytosol] + H2O [cytosol] + S-glutathionyl-2-4-dinitrobenzene [cytosol] → ADP [cytosol] + Pi [cytosol] + S-glutathionyl-2-4-dinitrobenzene [extracellular] | several | - | ABCC5 | -
HMR_5445 | ATP [cytosol] + H2O [cytosol] + S-glutathionyl-ethacrynic acid [cytosol] → ADP [cytosol] + Pi [cytosol] + S-glutathionyl-ethacrynic acid [extracellular] | several | - | ABCC5 | -
HMR_5446 | ATP [cytosol] + H2O [cytosol] + urate [cytosol] → ADP [cytosol] + Pi [cytosol] + urate [extracellular] | several | - | ABCC4 | -
HMR_9198 | urate [extracellular] → urate [cytosol] | several | - | SLC2A9 | -
ATP-Binding Cassette (ABC) Tcdb:3.A.1.208.7 | ATP [cytosol] + H2O [cytosol] + urate [cytosol] → ADP [cytosol] + H+ [cytosol] + Pi [cytosol] + urate [extracellular] | several | 2.3.1.86 | ABCC4 | -
HMR_5987 | Fe2+ [extracellular] + H+ [extracellular] → Fe2+ [cytosol] + H+ [cytosol] | several | - | SLC11A2 or SLC40A1 | -
HMR_9197 | Fe2+ [cytosol] → Fe2+ [extracellular] | several | - | SLC40A1 | -
HMR_5420 | Fe2+ [cytosol] → Fe2+ [mitochondria] | several | - | SLC25A37 or SLC25A28 | -
HMR_5989 | H+ [extracellular] + zinc [extracellular] → H+ [cytosol] + zinc [cytosol] | several | - | SLC7A6 or SLC39A14 or SLC11A2 or SLC39A8 or SLC39A5 or SLC39A6 or SLC39A3 or SLC39A1 or SLC39A4 or SLC39A10 | -
HMR_6370 | zinc [cytosol] → zinc [extracellular] | several | - | SLC30A1 | -
HMR_6059 | H+ [extracellular] + thiamin [extracellular] → H+ [cytosol] + thiamin [cytosol] | several | - | SLC19A2 | -
Thiamine Transport in via Proton Antiport (reversible) | H+ [extracellular] + thiamin [cytosol] → H+ [cytosol] + thiamin [extracellular] | several | - | SLC19A2 | -
Thiamine Transport in via Proton Antiport | H+ [cytosol] + thiamin [extracellular] → H+ [extracellular] + thiamin [cytosol] | several | - | SLC19A2 | -
HMR_6257 | reverse triiodthyronine [cytosol] → reverse triiodthyronine [extracellular] | several | - | SLCO4A1 | -
(reversible) | reverse triiodthyronine [extracellular] → reverse triiodthyronine [cytosol] | several | - | SLCO4A1 | -
HMR_6354 | deoxyinosine [extracellular] + Na+ [extracellular] → deoxyinosine [cytosol] + Na+ [cytosol] | several | - | SLC28A3 | -
HMR_6369 | deoxyinosine [cytosol] → deoxyinosine [extracellular] | several | - | SLC29A1 or SLC29A2 | -
HMR 6365 | deoxyinosine [extracellular] + 2 Na+ [extracellular] → deoxyinosine [cytosol] + 2 Na+ [cytosol] | several | - | SLC28A3 | -
HMR 6359 | deoxyguanosine [extracellular] + 2 Na+ [extracellular] → deoxyguanosine [cytosol] + 2 Na+ [cytosol] | several | - | SLC28A3 | -
HMR_6366 | deoxyguanosine [cytosol] → deoxyguanosine [extracellular] | several | - | SLC29A1 or SLC29A2 | -
(reversible) | deoxyguanosine [extracellular] → deoxyguanosine [cytosol] | several | - | SLC29A1 or SLC29A2 | -
HMR_4997 | deoxyguanosine [cytosol] → deoxyguanosine [mitochondria] | several | - | SLC29A1 or SLC29A2 | -
HMR 6363 | deoxyadenosine [extracellular] + 2 Na+ [extracellular] → deoxyadenosine [cytosol] + 2 Na+ [cytosol] | several | - | SLC28A3 | -
HMR_6367 | deoxyadenosine [cytosol] → deoxyadenosine [extracellular] | several | - | SLC29A1 or SLC29A2 | -
(reversible) | deoxyadenosine [extracellular] → deoxyadenosine [cytosol] | several | - | SLC29A1 or SLC29A2 | -
HMR 6364 | deoxycytidine [extracellular] + 2 Na+ [extracellular] → deoxycytidine [cytosol] + 2 Na+ [cytosol] | several | - | SLC28A3 | -
HMR_6368 | deoxycytidine [cytosol] → deoxycytidine [extracellular] | several | - | SLC29A1 or SLC29A2 | -
(reversible) | deoxycytidine [extracellular] → deoxycytidine [cytosol] | several | - | SLC29A1 or SLC29A2 | -
HMR_8475 | deoxycytidine [cytosol] → deoxycytidine [mitochondria] | several | - | SLC29A1 or SLC29A2 | -
(reversible) | deoxycytidine [mitochondria] → deoxycytidine [cytosol] | several | - | SLC29A1 or SLC29A2 | -
HMR 8476 | deoxycytidine [cytosol] → deoxycytidine [nucleus] | several | - | SLC29A1 or SLC29A2 | -
(reversible) | deoxycytidine [nucleus] → deoxycytidine [cytosol] | several | - | SLC29A1 or SLC29A2 | -
HMR_6424 | alpha-tocotrienol [cytosol] → alpha-tocotrienol [extracellular] | several | - | - | -
(reversible) | alpha-tocotrienol [extracellular] → alpha-tocotrienol [cytosol] | several | - | - | -
HMR_6462 | gamma-tocopherol [cytosol] → gamma-tocopherol [extracellular] | several | - | - | -
(reversible) | gamma-tocopherol [extracellular] → gamma-tocopherol [cytosol] | several | - | - | -
HMR_6474 | alpha-tocopherol [cytosol] → alpha-tocopherol [extracellular] | several | - | NPC1L1 and SCARB1 | -
(reversible) | alpha-tocopherol [extracellular] → alpha-tocopherol [cytosol] | several | - | NPC1L1 and SCARB1 | -
HMR_6516 | hydrogen-cyanide [cytosol] → hydrogen-cyanide [extracellular] | several | - | - | -
(reversible) | hydrogen-cyanide [extracellular] → hydrogen-cyanide [cytosol] | several | - | - | -
HMR_7631 | Ca2+ [cytosol] + K+ [cytosol] + 4 Na+ [extracellular] → Ca2+ [extracellular] + K+ [extracellular] + 4 Na+ [cytosol] | several | - | SLC24A1 | -
Na+/Ca2+-NH4+ Antiport | Ca2+ [extracellular] + 4 Na+ [cytosol] + NH4+ [extracellular] → Ca2+ [cytosol] + 4 Na+ [extracellular] + NH4+ [cytosol] | several | - | SLC24A1 | -
HMR_7632 | Ca2+ [cytosol] + 4 Na+ [extracellular] + NH3 [cytosol] → Ca2+ [extracellular] + 4 Na+ [cytosol] + NH3 [extracellular] | several | - | SLC24A1 | -
Na+/Ca2+-NH4+ Antiport (reversible) | Ca2+ [cytosol] + 4 Na+ [extracellular] + NH4+ [cytosol] → Ca2+ [extracellular] + 4 Na+ [cytosol] + NH4+ [extracellular] | several | - | SLC24A1 | -
(arm) | ATP + 2 Ca2+ + H2O → pmet_HMR_7629 | cytosol | - | ATP2C1 or ATP2B4 or ATP2C2 or ATP2B1 or ATP2A3 or ATP2A2 or ATP2A1 | -
(No1) | pmet_HMR_7629 [cytosol] + 2.1368e-06 prot_P98194 [extracellular] → ADP [cytosol] + 2 Ca2+ [extracellular] + Pi [cytosol] | several | - | ATP2C1 | -
(No2) | pmet_HMR_7629 [cytosol] + 2.1368e-06 prot_P23634 [extracellular] → ADP [cytosol] + 2 Ca2+ [extracellular] + Pi [cytosol] | several | - | ATP2B4 | -
(No3) | pmet_HMR_7629 [cytosol] + 2.1368e-06 prot_O75185 [extracellular] → ADP [cytosol] + 2 Ca2+ [extracellular] + Pi [cytosol] | several | - | ATP2C2 | -
(No4) | pmet_HMR_7629 [cytosol] + 2.1368e-06 prot_P20020 [extracellular] → ADP [cytosol] + 2 Ca2+ [extracellular] + Pi [cytosol] | several | - | ATP2B1 | -
(No5) | pmet_HMR_7629 [cytosol] + 2.1368e-06 prot_Q93084 [extracellular] → ADP [cytosol] + 2 Ca2+ [extracellular] + Pi [cytosol] | several | - | ATP2A3 | -
(No6) | pmet_HMR_7629 [cytosol] + 2.1368e-06 prot_P16615 [extracellular] → ADP [cytosol] + 2 Ca2+ [extracellular] + Pi [cytosol] | several | - | ATP2A2 | -
(No7) | pmet_HMR_7629 [cytosol] + 2.1368e-06 prot_O14983 [extracellular] → ADP [cytosol] + 2 Ca2+ [extracellular] + Pi [cytosol] | several | - | ATP2A1 | -
Ca ATPase (arm) | ATP + Ca2+ + H2O → pmet_CAATPS | cytosol | - | ATP2B4 or ATP2B1 | -
Ca ATPase (No1) | 1.8643e-06 prot_P23634 [extracellular] + pmet_CAATPS [cytosol] → ADP [cytosol] + Ca2+ [extracellular] + H+ [extracellular] + Pi [cytosol] | several | - | ATP2B4 | -
Ca ATPase (No2) | 1.8643e-06 prot_P20020 [extracellular] + pmet_CAATPS [cytosol] → ADP [cytosol] + Ca2+ [extracellular] + H+ [extracellular] + Pi [cytosol] | several | - | ATP2B1 | -
HMR_7635 | 3 adrenaline [cytosol] + 2 ATP [cytosol] + 2 H2O [cytosol] → 2 ADP [cytosol] + 3 adrenaline [extracellular] + 2 Pi [cytosol] | several | - | SLC18A2 | -
(reversible) | adrenaline [extracellular] → adrenaline [cytosol] | several | - | SLC29A4 | -
HMR_9192 | adrenaline [cytosol] → adrenaline [extracellular] | several | - | SLC29A4 | -
Adrenaline Secretion via Secretory Vesicle (ATP Driven) | adrenaline [cytosol] + ATP [cytosol] + H2O [cytosol] → ADP [cytosol] + adrenaline [extracellular] + H+ [cytosol] + Pi [cytosol] | several | - | SLC18A2 | -
HMR_7639 | D-aspartate [extracellular] + H+ [extracellular] + K+ [cytosol] + 3 Na+ [extracellular] → D-aspartate [cytosol] + H+ [cytosol] + K+ [extracellular] + 3 Na+ [cytosol] | several | - | SLC1A1 or SLC1A7 | -
D-Aspartate Transport, Extracellular | D-aspartate [cytosol] → D-aspartate [extracellular] | several | - | - | -
D-Aspartate Transport, Extracellular (reversible) | D-aspartate [extracellular] → D-aspartate [cytosol] | several | - | - | -
HMR_7690 | PNP [cytosol] → PNP [extracellular] | several | - | - | -
(reversible) | PNP [extracellular] → PNP [cytosol] | several | - | - | -
HMR_7691 | ATP [cytosol] + cAMP [cytosol] + H2O [cytosol] → ADP [cytosol] + cAMP [extracellular] + Pi [cytosol] | several | - | ABCC5 or ABCC4 | -
HMR_7692 | ATP [cytosol] + cGMP [cytosol] + H2O [cytosol] → ADP [cytosol] + cGMP [extracellular] + Pi [cytosol] | several | - | ABCC5 or ABCC4 | -
HMR_7735 | heme [cytosol] → heme [extracellular] | several | - | SLC46A1 | -
(reversible) | heme [extracellular] → heme [cytosol] | several | - | SLC46A1 | -
HMR_4760 | heme [cytosol] → heme [mitochondria] | several | - | ABCB6 | -
(reversible) | heme [mitochondria] → heme [cytosol] | several | - | ABCB6 | -
Heme Transport by ABCg2 | ATP [cytosol] + H2O [cytosol] + heme [cytosol] → ADP [cytosol] + H+ [cytosol] + heme [extracellular] + Pi [cytosol] | several | - | ABCG2 | -
HMR_7896 | ethanolamine [cytosol] → ethanolamine [extracellular] | several | - | - | -
(reversible) | ethanolamine [extracellular] → ethanolamine [cytosol] | several | - | - | -
HMR 7898 | ITP [cytosol] → ITP [extracellular] | several | - | - | -
(reversible) | ITP [extracellular] → ITP [cytosol] | several | - | - | -
HMR 7900 | dITP [cytosol] → dITP [extracellular] | several | - | - | -
(reversible) | dITP [extracellular] → dITP [cytosol] | several | - | - | -
HMR_7964 | ATP [cytosol] + estrone-glucuronide [cytosol] + H2O [cytosol] → ADP [cytosol] + estrone-glucuronide [extracellular] + Pi [cytosol] | several | - | ABCC3 | -
HMR_7967 | androsterone-glucuronide [cytosol] + ATP [cytosol] + H2O [cytosol] → ADP [cytosol] + androsterone-glucuronide [extracellular] + Pi [cytosol] | several | - | ABCC1 | -
HMR_7982 | ATP [cytosol] + etiocholan-3alpha-ol-17-one 3-glucuronide [cytosol] + H2O [cytosol] → ADP [cytosol] + etiocholan-3alpha-ol-17-one 3-glucuronide [extracellular] + Pi [cytosol] | several | - | ABCC1 | -
HMR_7986 | 16-glucuronide-estriol [cytosol] + ATP [cytosol] + H2O [cytosol] → 16-glucuronide-estriol [extracellular] + ADP [cytosol] + Pi [cytosol] | several | - | ABCC1 | -
HMR_7990 | 5alpha-dihydrotestosterone-glucuronide [cytosol] + ATP [cytosol] + H2O [cytosol] → 5alpha-dihydrotestosterone-glucuronide [extracellular] + ADP [cytosol] + Pi [cytosol] | several | - | ABCC1 | -
HMR_8057 | ebastine [cytosol] → ebastine [extracellular] | several | - | - | -
(reversible) | ebastine [extracellular] → ebastine [cytosol] | several | - | - | -
HMR_8058 | ebastine [cytosol] → ebastine [endoplasmic reticulum] | several | - | - | -
(reversible) | ebastine [endoplasmic reticulum] → ebastine [cytosol] | several | - | - | -
HMR_8214 | digalactosylceramidesulfate [cytosol] → digalactosylceramidesulfate [extracellular] | several | - | - | -
(reversible) | digalactosylceramidesulfate [extracellular] → digalactosylceramidesulfate [cytosol] | several | - | - | -
Extracellular Transport of Digalactosylceramidesulfate, Active Transport | ATP [cytosol] + digalactosylceramidesulfate [cytosol] + H2O [cytosol] → ADP [cytosol] + digalactosylceramidesulfate [extracellular] + H+ [cytosol] + Pi [cytosol] | several | 3.6.3.44 | ABCC1 | -
HMR_8225 | acetyl-CoA [cytosol] → acetyl-CoA [Golgi apparatus] | several | - | SLC33A1 | -
(reversible) | acetyl-CoA [Golgi apparatus] → acetyl-CoA [cytosol] | several | - | SLC33A1 | -
Acetyl Coenzyme A Transport | acetyl-CoA [cytosol] → acetyl-CoA [endoplasmic reticulum] | several | - | SLC33A1 | -
Acetyl Coenzyme A Transport (reversible) | acetyl-CoA [endoplasmic reticulum] → acetyl-CoA [cytosol] | several | - | SLC33A1 | -
HMR_8340 | L-arabinose [cytosol] → L-arabinose [extracellular] | several | - | - | -
(reversible) | L-arabinose [extracellular] → L-arabinose [cytosol] | several | - | - | -
HMR_8364 | acetone [extracellular] + H+ [extracellular] → acetone [cytosol] + H+ [cytosol] | several | - | SLC16A7 or SLC16A3 or SLC16A1 | -
HMR_8365 | acetone [cytosol] + H+ [inner mitochondria] → acetone [mitochondria] + H+ [mitochondria] | several | - | SLC16A1 | -
Free Diffusion | acetone [mitochondria] → acetone [extracellular] | several | - | - | -
HMR 8374 | chitin-component [cytosol] → chitin-component [extracellular] | several | - | - | -
(reversible) | chitin-component [extracellular] → chitin-component [cytosol] | several | - | - | -
HMR 8567 | maltodecaose [cytosol] → maltodecaose [extracellular] | several | - | - | -
(reversible) | maltodecaose [extracellular] → maltodecaose [cytosol] | several | - | - | -
HMR_8636 | cytosine [cytosol] → cytosine [extracellular] | several | - | SLC29A2 | -
(reversible) | cytosine [extracellular] → cytosine [cytosol] | several | - | SLC29A2 | -
HMR_8676 | L-carnitine [cytosol] → L-carnitine [extracellular] | several | - | SLC22A5 | -
HMR_8677 | L-carnitine [extracellular] + Na+ [extracellular] → L-carnitine [cytosol] + Na+ [cytosol] | several | - | SLC22A5 | -
HMR_2590 | L-carnitine [cytosol] → L-carnitine [mitochondria] | several | - | SLC25A20 or SLC22A5 | -
Transport of Hexadecenoate (N-C16:1) via Carnitine Antiport, Mitochondrial | L-carnitine [mitochondria] + palmitolate [cytosol] → L-carnitine [cytosol] + palmitolate [mitochondria] | several | 2.7.1.91 | - | -
HMR_3026 | L-carnitine [cytosol] → L-carnitine [peroxisome] | several | - | SLC22A5 | -
(reversible) | L-carnitine [peroxisome] → L-carnitine [cytosol] | several | - | SLC22A5 | -
HMR_2777 | L-carnitine [cytosol] → L-carnitine [endoplasmic reticulum] | several | - | SLC22A5 | -
(reversible) | L-carnitine [endoplasmic reticulum] → L-carnitine [cytosol] | several | - | SLC22A5 | -
Transport of Hexadecenoate (N-C16:1) via Carnitine Antiport, Mitochondrial (reversible) | L-carnitine [cytosol] + palmitolate [mitochondria] → L-carnitine [mitochondria] + palmitolate [cytosol] | several | 2.7.1.91 | - | -
(reversible) (arm) | butyryl-CoA [cytosol] + L-carnitine [mitochondria] → pmet_HMR_0158_REV [cytosol] | several | - | TAFAZZIN or LPCAT3 or LPGAT1 or MBOAT7 or ESCO1 or EGFR or OXSM or AGPAT3 or SLC33A1 or ELOVL6 or ESCO2 or LPCAT4 or HYAL3 | -
(reversible) (No1) | 5.0413e-07 prot_Q16635 [extracellular] + pmet_HMR_0158_REV [cytosol] → butyryl-CoA [mitochondria] + L-carnitine [cytosol] | several | - | TAFAZZIN | -
(arm) | butyryl-CoA [mitochondria] + L-carnitine [cytosol] → pmet_HMR_0158 [mitochondria] | several | - | TAFAZZIN or LPCAT3 or LPGAT1 or MBOAT7 or ESCO1 or EGFR or OXSM or AGPAT3 or SLC33A1 or ELOVL6 or ESCO2 or LPCAT4 or HYAL3 | -
(No1) | pmet_HMR_0158 [mitochondria] + 5.0413e-07 prot_Q16635 [extracellular] → butyryl-CoA [cytosol] + L-carnitine [mitochondria] | several | - | TAFAZZIN | -
(No2) | 0.00038389 prot_Q6P1A2 [extracellular] + pmet_HMR_0158 [mitochondria] → butyryl-CoA [cytosol] + L-carnitine [mitochondria] | several | - | LPCAT3 | -
(No3) | 1.8519e-05 prot_Q92604 [extracellular] + pmet_HMR_0158 [mitochondria] → butyryl-CoA [cytosol] + L-carnitine [mitochondria] | several | - | LPGAT1 | -
(No4) | 1.8519e-05 prot_Q96N66 [extracellular] + pmet_HMR_0158 [mitochondria] → butyryl-CoA [cytosol] + L-carnitine [mitochondria] | several | - | MBOAT7 | -